blankName (saracardoso/Metabolic_Models): Transport reactions (part 12 of 21)
Organism: Homo sapiens
4034 reactions and 586 genes.

2061. MAR02082
   estrone-3,4-quinone [cytosol] -> estrone-3,4-quinone [peroxisome] Closed in the default model.

2062. MAR02093
   17beta-estradiol-3,4-quinone [cytosol] -> 17beta-estradiol-3,4-quinone [peroxisome] Closed in the default model.

2063. MAR02104
   17beta-estradiol-2,3-quinone [cytosol] -> 17beta-estradiol-2,3-quinone [peroxisome] Closed in the default model.

2064. MAR02407
   (6Z,9Z,12Z,15Z,18Z)-tetracosapentaenoyl-CoA [cytosol] <-> (6Z,9Z,12Z,15Z,18Z)-tetracosapentaenoyl-CoA [peroxisome]
   Genes: ABCD1

2065. MAR02509
   (6Z,9Z,12Z,15Z,18Z,21Z)-tetracosahexaenoyl-CoA [cytosol] <-> (6Z,9Z,12Z,15Z,18Z,21Z)-tetracosahexaenoyl-CoA [peroxisome]
   Genes: ABCD1

2066. MAR02547
   5-oxo-EPE [cytosol] <-> 5-oxo-EPE [peroxisome]

2067. MAR03008
   ATP [cytosol] + H2O [cytosol] + propanoyl-CoA [cytosol] -> ADP [cytosol] + H+ [cytosol] + Pi [cytosol] + propanoyl-CoA [peroxisome]
   Genes: IDH3G or PDZD4 or ABCD1 or SLC6A8 or PNCK or DUSP9 or SSR4 or SRPK3 or BCAP31 or PLXNB3 or L1CAM
   Evidence: PMID 18619829 Closed in the default model.

2068. MAR03017
   (13Z)-eicosenoyl-CoA [cytosol] + ATP [cytosol] + H2O [cytosol] -> (13Z)-eicosenoyl-CoA [peroxisome] + ADP [cytosol] + H+ [cytosol] + Pi [cytosol]
   Genes: IDH3G or PDZD4 or ABCD1 or SLC6A8 or PNCK or DUSP9 or SSR4 or SRPK3 or BCAP31 or PLXNB3 or L1CAM
   Evidence: PMID 18619829

2069. MAR03018
   tricosanoyl-CoA [cytosol] -> tricosanoyl-CoA [peroxisome]
   Genes: ABCD1 Closed in the default model.

2070. MAR03020
   (15Z)-tetracosenoyl-CoA [cytosol] -> (15Z)-tetracosenoyl-CoA [peroxisome]
   Genes: ABCD1 Closed in the default model.

2071. MAR03021
   12,15,18,21-tetracosatetraenoyl-CoA [cytosol] -> 12,15,18,21-tetracosatetraenoyl-CoA [peroxisome]
   Genes: ABCD1 Closed in the default model.

2072. MAR03022
   hexacosanoyl-CoA [cytosol] <-> hexacosanoyl-CoA [peroxisome]
   Genes: ABCD1
   Evidence: PMID 18757502

2073. MAR03023
   hexacosenoyl-CoA [cytosol] -> hexacosenoyl-CoA [peroxisome]
   Genes: ABCD1

2074. MAR03024
   (9Z,12Z,15Z,18Z,21Z)-tetracosapentaenoyl-CoA [cytosol] -> (9Z,12Z,15Z,18Z,21Z)-tetracosapentaenoyl-CoA [peroxisome]
   Genes: ABCD1 Closed in the default model.

2075. MAR03025
   (9Z,12Z,15Z,18Z)-tetracosatetraenoyl-CoA [cytosol] -> (9Z,12Z,15Z,18Z)-tetracosatetraenoyl-CoA [peroxisome]
   Genes: ABCD1 Closed in the default model.

2076. MAR03473
   AMP [peroxisome] + ATP [cytosol] -> AMP [cytosol] + ATP [peroxisome]
   Genes: SLC25A17
   Evidence: PMID 16756494, 9874197, 12445829, 14598172, 18406340, 9759482

2077. MAR03947
   H2O2 [cytosol] -> H2O2 [peroxisome] Closed in the default model.

2078. MAR03948
   isopentenyl-pPP [cytosol] <-> isopentenyl-pPP [peroxisome]

2079. MAR04469
   hydroxypyruvate [cytosol] -> hydroxypyruvate [peroxisome] Closed in the default model.

2080. MAR04890
   H2O [cytosol] -> H2O [peroxisome]
   Evidence: PMID 3888072, 4684694 Closed in the default model.

2081. MAR04900
   O2 [cytosol] <-> O2 [peroxisome]

2082. MAR04908
   ADP [cytosol] + ATP [peroxisome] <-> ADP [peroxisome] + ATP [cytosol]
   Genes: NME1-NME2 or NME3 or NME4 or NME5 or NME7 or AK9 or NME6 or NME1 or NME2
   Evidence: PMID 1459, 18406340, 8132483, 14598172

2083. MAR04915
   CoA [cytosol] -> CoA [peroxisome]
   Evidence: PMID 14598172 Closed in the default model.

2084. MAR04924
   CO2 [cytosol] <-> CO2 [peroxisome]
   Evidence: PMID 3888072, 911815

2085. MAR04945
   formyl-CoA [cytosol] <-> formyl-CoA [peroxisome]
   Evidence: PMID 11300510, 16171773, 18288723, 3768436, 911815

2086. MAR05344
   H+ [cytosol] + Pi [cytosol] -> H+ [peroxisome] + Pi [peroxisome]
   Evidence: PMID 8691743 Closed in the default model.

2087. MAR05346
   PPi [cytosol] <-> PPi [peroxisome]
   Evidence: PMID 3031070, 6253473

2088. MAR05362
   propanoyl-CoA [cytosol] -> propanoyl-CoA [peroxisome] Closed in the default model.

2089. MAR05453
   Na+ [cytosol] -> Na+ [peroxisome] Closed in the default model.

2090. MAR07590
   acylglycerone-phosphate [cytosol] <-> acylglycerone-phosphate [peroxisome]

2091. MAR07596
   alkyl-glycerone-3-phosphate [cytosol] <-> alkyl-glycerone-3-phosphate [peroxisome]

2092. MAR07707
   glyoxalate [cytosol] -> glyoxalate [peroxisome] Closed in the default model.

2093. MAR07771
   NAD+ [peroxisome] -> NAD+ [cytosol] Closed in the default model.

2094. MAR07775
   NADH [cytosol] -> NADH [peroxisome] Closed in the default model.

2095. MAR07777
   NADP+ [peroxisome] -> NADP+ [cytosol]

2096. MAR07779
   NADPH [cytosol] -> NADPH [peroxisome]

2097. MAR07782
   ADP [cytosol] -> ADP [peroxisome] Closed in the default model.

2098. MAR07783
   AMP [cytosol] -> AMP [peroxisome] Closed in the default model.

2099. MAR07785
   ATP [cytosol] -> ATP [peroxisome] Closed in the default model.

2100. MAR07788
   FADH2 [cytosol] -> FADH2 [peroxisome] Closed in the default model.

2101. MAR07790
   FAD [cytosol] -> FAD [peroxisome] Closed in the default model.

2102. MAR08020
   1-piperideine-6-carboxylate [cytosol] -> 1-piperideine-6-carboxylate [peroxisome] Closed in the default model.

2103. MAR08359
   acetaldehyde [cytosol] <-> acetaldehyde [peroxisome]

2104. MAR08414
   O2- [cytosol] <-> O2- [peroxisome]

2105. MAR08754
   hypoxanthine [cytosol] -> hypoxanthine [peroxisome] Closed in the default model.

2106. MAR08756
   ethanol [cytosol] <-> ethanol [peroxisome]

2107. MAR08860
   urate [peroxisome] -> urate [cytosol] Closed in the default model.

2108. MAR08926
   NH3 [cytosol] <-> NH3 [peroxisome]

2109. MAR09181
   D-arginine [cytosol] <-> D-arginine [peroxisome]

2110. MAR09679
   acetate [peroxisome] -> acetate [cytosol] Closed in the default model.

2111. MAR09680
   OAA [peroxisome] <-> OAA [cytosol]

2112. Transport of Oxaloacetate, Proton Symport
   H+ [cytosol] + OAA [cytosol] -> H+ [extracellular] + OAA [extracellular]
   Evidence: PMID 10722937 Closed in the default model.

2113. MAR01090
   acetyl-CoA [cytosol] <-> acetyl-CoA [nucleus]

2114. MAR01095
   H+ [cytosol] <-> H+ [nucleus]

2115. MAR04274
   deamido-NAD [cytosol] <-> deamido-NAD [nucleus]

2116. MAR04277
   NH3 [cytosol] <-> NH3 [nucleus]

2117. MAR04535
   CMP-N-acetylneuraminate [cytosol] -> CMP-N-acetylneuraminate [nucleus]
   Genes: SLC35A1 Closed in the default model.

2118. MAR04893
   H2O [cytosol] <-> H2O [nucleus]

2119. MAR04904
   O2 [cytosol] <-> O2 [nucleus]

2120. MAR04916
   CoA [cytosol] <-> CoA [nucleus]
   Evidence: PMID 14598172

2121. MAR05422
   PPi [cytosol] <-> PPi [nucleus]

2122. MAR05423
   CTP [cytosol] -> CTP [nucleus] Closed in the default model.

2123. MAR06617
   thioredoxin [cytosol] -> thioredoxin [nucleus] Closed in the default model.

2124. MAR06619
   oxidized thioredoxin [cytosol] -> oxidized thioredoxin [nucleus] Closed in the default model.

2125. MAR07653
   5-pp-inspP5 [cytosol] -> 5-pp-inspP5 [nucleus] Closed in the default model.

2126. MAR07664
   biocytin [cytosol] <-> biocytin [nucleus]

2127. MAR07712
   AMP [cytosol] <-> AMP [nucleus]

2128. MAR07763
   H2O2 [cytosol] <-> H2O2 [nucleus]

2129. MAR07764
   Pi [cytosol] <-> Pi [nucleus]

2130. MAR07765
   SAM [cytosol] <-> SAM [nucleus]

2131. MAR07767
   SAH [cytosol] <-> SAH [nucleus]

2132. MAR07773
   NAD+ [cytosol] <-> NAD+ [nucleus]

2133. MAR07786
   ATP [cytosol] <-> ATP [nucleus]

2134. MAR07792
   GTP [cytosol] <-> GTP [nucleus]

2135. MAR07795
   ITP [cytosol] -> ITP [nucleus] Closed in the default model.

2136. MAR07796
   UTP [cytosol] -> UTP [nucleus]
   Genes: (NUP160 and NUP133 and NUP37 and NUP98 and NUP107 and NUP43 and NUP85) or NUP50 or NUP188 or NUP93 or NUP88 or NUP155 or NUP153 or NUP214 or NUP210 or NUP42 or NUP54 or NUP58 or NUP210L or RANBP2 or NUP205 or NUP35 or NUP62CL or NUP62 or LENG9 Closed in the default model.

2137. MAR07855
   dITP [cytosol] -> dITP [nucleus] Closed in the default model.

2138. MAR07857
   dTTP [cytosol] -> dTTP [nucleus] Closed in the default model.

2139. MAR07860
   dCTP [cytosol] <-> dCTP [nucleus]

2140. MAR07877
   dIDP [cytosol] -> dIDP [nucleus] Closed in the default model.

2141. MAR08028
   [protein]-N6,N6,N6-trimethyl-L-lysine [nucleus] -> [protein]-N6,N6,N6-trimethyl-L-lysine [endoplasmic reticulum]

2142. MAR08082
   cGMP [cytosol] -> cGMP [nucleus] Closed in the default model.

2143. MAR08412
   O2- [cytosol] <-> O2- [nucleus]

2144. MAR08639
   DNA [cytosol] <-> DNA [nucleus]
   Genes: NUP160 and TPR and NDC1 and NUP133 and NUP37 and SEH1L and NUP50 and AAAS and NUP188 and RAE1 and NUP93 and NUP88 and NUP98 and NUP107 and NUP155 and GLE1 and NUP43 and NUP153 and NUP85 and NUP214 and NUP210 and NUP42 and NUP54 and NUP58 and RANBP2 and AHCTF1 and NUP205 and SEC13 and DDX19B and NUP35 and POM121 and NUP62

2145. MAR08789
   nicotinamide D-ribonucleotide [cytosol] <-> nicotinamide D-ribonucleotide [nucleus]

2146. MAR08837
   phosphatidylinositol-4,5-bisphosphate [cytosol] -> phosphatidylinositol-4,5-bisphosphate [nucleus] Closed in the default model.

2147. MAR08838
   1-phosphatidyl-1D-myo-inositol-4-phosphate [cytosol] <-> 1-phosphatidyl-1D-myo-inositol-4-phosphate [nucleus]

2148. MAR08839
   1D-myo-inositol-1,3,4,5,6-pentakisphosphate [cytosol] <-> 1D-myo-inositol-1,3,4,5,6-pentakisphosphate [nucleus]

2149. MAR08840
   1D-myo-inositol-1,3,4,6-tetrakisphosphate [cytosol] <-> 1D-myo-inositol-1,3,4,6-tetrakisphosphate [nucleus]

2150. MAR08841
   1D-myo-inositol-1,4-bisphosphate [cytosol] <-> 1D-myo-inositol-1,4-bisphosphate [nucleus]

2151. MAR08842
   inositol-1-phosphate [cytosol] <-> inositol-1-phosphate [nucleus]

2152. MAR08843
   myo-inositol-hexakisphosphate [cytosol] -> myo-inositol-hexakisphosphate [nucleus] Closed in the default model.

2153. MAR08844
   1D-myo-inositol-bisdiphosphate-tetrakisphosphate [cytosol] -> 1D-myo-inositol-bisdiphosphate-tetrakisphosphate [nucleus] Closed in the default model.

2154. MAR08845
   triphosphate [cytosol] <-> triphosphate [nucleus]

2155. MAR08909
   IDP [cytosol] -> IDP [nucleus] Closed in the default model.

2156. MAR09673
   tetrahydrobiopterin [nucleus] <-> tetrahydrobiopterin [cytosol]

2157. Transport of 5,6,7,8-Tetrahydrobiopterin
   tetrahydrobiopterin [cytosol] <-> tetrahydrobiopterin [extracellular]
   Evidence: PMID 24870542

2158. MAR09674
   1,2-diacylglycerol-LD-TAG pool [nucleus] -> 1,2-diacylglycerol-LD-TAG pool [cytosol] Closed in the default model.

2159. Diacylglycerol Transport, EC 2.7.1.107
   1,2-diacylglycerol-LD-TAG pool [extracellular] <-> 1,2-diacylglycerol-LD-TAG pool [cytosol]

2160. MAR00769
   glucosylceramide pool [cytosol] -> glucosylceramide pool [lysosome] Closed in the default model.

2161. MAR00791
   D-galactosyl-N-acylsphingosine [cytosol] -> D-galactosyl-N-acylsphingosine [lysosome] Closed in the default model.

2162. MAR00796
   SM pool [cytosol] -> SM pool [lysosome] Closed in the default model.

2163. MAR05249
   SM pool [lysosome] -> SM pool [endoplasmic reticulum]

2164. MAR00771
   SM pool [cytosol] <-> SM pool [endoplasmic reticulum]

2165. MAR00798
   sphingosine [cytosol] <-> sphingosine [lysosome]

2166. MAR00802
   globotriaosylceramide [cytosol] <-> globotriaosylceramide [lysosome]

2167. MAR00831
   GM1 [cytosol] -> GM1 [lysosome] Closed in the default model.

2168. MAR00913
   psychosine [cytosol] <-> psychosine [lysosome]

2169. MAR00929
   PAPS [cytosol] -> PAPS [lysosome] Closed in the default model.

2170. MAR02087
   4-hydroxy-17beta-estradiol [cytosol] -> 4-hydroxy-17beta-estradiol [lysosome] Closed in the default model.

2171. MAR02090
   17beta-estradiol-3,4-semiquinone [cytosol] -> 17beta-estradiol-3,4-semiquinone [lysosome] Closed in the default model.

2172. MAR02101
   17beta-estradiol-2,3-semiquinone [cytosol] -> 17beta-estradiol-2,3-semiquinone [lysosome] Closed in the default model.

2173. MAR03987
   chitobiose [extracellular] -> chitobiose [lysosome]
   Evidence: PMID 17267599

2174. MAR04887
   H2O [cytosol] -> H2O [lysosome]
   Evidence: PMID 3888072, 4684694

2175. MAR04907
   ADP [lysosome] + ATP [cytosol] -> ADP [cytosol] + ATP [lysosome]
   Genes: NME1-NME2 or NME3 or NME4 or NME5 or NME7 or AK9 or NME6 or NME1 or NME2
   Evidence: PMID 1459, 18406340, 8132483, 14598172

2176. MAR04962
   N-acetylglucosamine [lysosome] -> N-acetylglucosamine [cytosol]
   Evidence: PMID 3988731, 6706970, 7050120

2177. MAR04960
   N-acetylglucosamine [cytosol] -> N-acetylglucosamine [endoplasmic reticulum]
   Evidence: PMID 3988731, 6706970, 7050120 Closed in the default model.

2178. MAR05047
   Pi [lysosome] -> Pi [cytosol]
   Genes: SLC25A19
   Evidence: PMID 8691743

2179. MAR05048
   arginine [lysosome] -> arginine [cytosol]
   Genes: SLC36A1
   Evidence: PMID 17466261, 7718542, 10049700, 10072483, 10391915, 10574970, 11004451, 11311135, 11389679, 11557028, 11564694, 11742812, 11827462, 12117417, 12824232, 14574404, 14770310, 7690540, 9751058, 9759917, 12883891, 16288981, 1904693, 4424190, 6432599, 9868191, 15465786, 16082501

2180. MAR05049
   asparagine [lysosome] -> asparagine [cytosol]
   Genes: SLC36A1
   Evidence: PMID 11452978

2181. MAR05050
   aspartate [lysosome] -> aspartate [cytosol]
   Genes: SLC36A1

2182. MAR05051
   cysteine [lysosome] -> cysteine [cytosol]
   Genes: SLC36A1
   Evidence: PMID 911815

2183. MAR05052
   glutamine [lysosome] -> glutamine [cytosol]
   Genes: SLC36A1
   Evidence: PMID 11311135, 11742806, 15280038, 16785209, 9829974

2184. MAR05053
   glycine [lysosome] -> glycine [cytosol]
   Genes: SLC36A1
   Evidence: PMID 16171773, 911815 Closed in the default model.

2185. MAR05054
   histidine [lysosome] -> histidine [cytosol]
   Genes: SLC36A1
   Evidence: PMID 14770310, 11004451, 15465786, 16082501, 17466261, 7718542, 10049700, 10072483, 10391915, 10574970, 11311135, 11389679, 11557028, 11564694, 11742812, 11827462, 12117417, 12824232, 14574404, 7690540, 9751058, 9759917, 12883891, 16288981, 1904693, 4424190, 6432599, 9868191 Closed in the default model.

2186. MAR05055
   leucine [lysosome] -> leucine [cytosol]
   Genes: SLC36A1
   Evidence: PMID 911815, 12930836, 16288981

2187. MAR05056
   lysine [lysosome] -> lysine [cytosol]
   Genes: SLC36A1
   Evidence: PMID 17466261, 7718542, 10049700, 10072483, 10391915, 10574970, 11004451, 11311135, 11389679, 11557028, 11564694, 11742812, 11827462, 12117417, 12824232, 14574404, 14770310, 7690540, 9751058, 9759917, 12883891, 16288981, 1904693, 4424190, 6432599, 9868191, 15465786, 16082501

2188. MAR05057
   methionine [lysosome] -> methionine [cytosol]
   Genes: SLC36A1
   Evidence: PMID 12930836, 16288981, 911815, 10049700, 10574970, 11389679, 11557028, 11564694, 12824232, 14574404

2189. MAR05058
   phenylalanine [lysosome] -> phenylalanine [cytosol]
   Genes: SLC36A1
   Evidence: PMID 10049700, 10574970, 11389679, 11557028, 11564694, 12824232, 14574404

2190. MAR05059
   proline [lysosome] -> proline [cytosol]
   Genes: SLC36A1
   Evidence: PMID 11004451, 911815 Closed in the default model.

2191. MAR05060
   serine [lysosome] -> serine [cytosol]
   Genes: SLC36A1
   Evidence: PMID 11004451, 911815

2192. MAR05061
   tryptophan [lysosome] -> tryptophan [cytosol]
   Genes: SLC36A1

2193. MAR05062
   tyrosine [lysosome] -> tyrosine [cytosol]
   Genes: OCA2 or SLC36A1
   Evidence: PMID 12930836, 16288981, 911815, 10049700, 10574970, 11389679, 11557028, 11564694, 12824232, 14574404

2194. MAR05063
   valine [lysosome] -> valine [cytosol]
   Genes: SLC36A1

2195. MAR05064
   alanine [lysosome] -> alanine [cytosol]
   Genes: SLC36A1
   Evidence: PMID 4684694, 911815 Closed in the default model.

2196. MAR05065
   isoleucine [lysosome] -> isoleucine [cytosol]
   Genes: SLC36A1
   Evidence: PMID 11004451, 11078698, 11311135, 11742806, 16785209, 911815

2197. MAR05066
   threonine [lysosome] -> threonine [cytosol]
   Genes: SLC36A1
   Evidence: PMID 911815

2198. MAR05067
   glutamate [lysosome] -> glutamate [cytosol]
   Genes: SLC36A1

2199. MAR05226
   GM2A [cytosol] -> GM2A [lysosome] Closed in the default model.

2200. MAR05228
   apocytochrome-C [cytosol] -> apocytochrome-C [lysosome] Closed in the default model.

2201. MAR05230
   LPL [cytosol] -> LPL [lysosome] Closed in the default model.

2202. MAR07199
   [protein]-L-serine [cytosol] -> [protein]-L-serine [lysosome] Closed in the default model.

2203. MAR07198
   [protein]-L-serine [lysosome] <-> [protein]-L-serine [endoplasmic reticulum]

2204. MAR07432
   [protein]-L-serine [Golgi apparatus] <-> [protein]-L-serine [lysosome]

2205. MAR07252
   D-xylose [lysosome] -> D-xylose [cytosol]

2206. MAR08867
   D-xylose [cytosol] <-> D-xylose [extracellular]
   Genes: SLC2A3

2207. MAR07283
   [protein]-L-asparagine [cytosol] <-> [protein]-L-asparagine [lysosome]

2208. MAR07284
   [protein]-L-asparagine [lysosome] <-> [protein]-L-asparagine [endoplasmic reticulum]

2209. MAR07430
   mannose [lysosome] -> mannose [cytosol]

2210. MAR04973
   mannose [cytosol] <-> mannose [extracellular]
   Genes: SLC2A3 or SLC2A1 or SLC2A2
   Evidence: PMID 12750891

2211. MAR04975
   mannose [extracellular] + Na+ [extracellular] -> mannose [cytosol] + Na+ [cytosol]
   Genes: SLC5A9 Closed in the default model.

2212. MAR07470
   UDP-N-acetyl-D-galactosamine [cytosol] <-> UDP-N-acetyl-D-galactosamine [lysosome]

2213. MAR07711
   AMP [cytosol] <-> AMP [lysosome]

2214. MAR07720
   CMP [cytosol] <-> CMP [lysosome]

2215. MAR07724
   dTMP [cytosol] <-> dTMP [lysosome]

2216. MAR07730
   CoA [cytosol] <-> CoA [lysosome]

2217. MAR07732
   dephospho-CoA [cytosol] <-> dephospho-CoA [lysosome]

2218. MAR07762
   H2O2 [cytosol] -> H2O2 [lysosome] Closed in the default model.

2219. MAR07799
   ATP [cytosol] + 3 H+ [cytosol] + H2O [cytosol] -> ADP [cytosol] + 4 H+ [lysosome] + Pi [cytosol]
   Genes: ATP6V0A1 or ATP6V1H or ATP6AP1 or ATP6V0A4 or TCIRG1 or ATP6V0B or ATP6V0D2 or ATP6V0D1 or ATP6V0A2 or ATP6V0C Closed in the default model.

2220. MAR07907
   de-Fuc form of PA6 [extracellular] -> de-Fuc form of PA6 [lysosome] Closed in the default model.

2221. MAR07927
   10-formyl-THF [cytosol] <-> 10-formyl-THF [lysosome]

2222. MAR08118
   pentaglutamyl-folate(DHF) [cytosol] -> pentaglutamyl-folate(DHF) [lysosome] Closed in the default model.

2223. MAR08131
   dihydrofolate [cytosol] <-> dihydrofolate [lysosome]

2224. MAR08196
   beta-GalNAc-globoside [cytosol] -> beta-GalNAc-globoside [lysosome] Closed in the default model.

2225. MAR08200
   alpha-GalNAc-globoside [cytosol] <-> alpha-GalNAc-globoside [lysosome]

2226. MAR08203
   globoside [cytosol] -> globoside [lysosome] Closed in the default model.

2227. MAR08208
   sulfatide galactocerebroside [cytosol] <-> sulfatide galactocerebroside [lysosome]

2228. MAR08216
   digalactosylceramide [cytosol] <-> digalactosylceramide [lysosome]

2229. MAR08370
   N-acetylgalactosamine [lysosome] -> N-acetylgalactosamine [cytosol]

2230. MAR08193
   N-acetylgalactosamine [cytosol] -> N-acetylgalactosamine [Golgi apparatus] Closed in the default model.

2231. N-Acetylgalactosamine Export
   N-acetylgalactosamine [cytosol] -> N-acetylgalactosamine [extracellular]
   Evidence: PMID 25901891

2232. MAR08588
   maltose [cytosol] -> maltose [lysosome] Closed in the default model.

2233. MAR08590
   maltotriose [cytosol] -> maltotriose [lysosome] Closed in the default model.

2234. MAR08753
   methanol [cytosol] -> methanol [lysosome] Closed in the default model.

2235. MAR08765
   galactose [lysosome] -> galactose [cytosol]

2236. MAR04858
   galactose [cytosol] -> galactose [extracellular]
   Genes: SLC2A3 or SLC2A1 or SLC2A8 or SLC2A2 or SLC2A10
   Evidence: PMID 11780753, 11882499, 12750891, 16669350, 1701966, 3399500 Closed in the default model.

2237. MAR08876
   galactose [extracellular] + Na+ [extracellular] -> galactose [cytosol] + Na+ [cytosol]
   Genes: SLC5A9 Closed in the default model.

2238. MAR08877
   galactose [extracellular] + 2 Na+ [extracellular] -> galactose [cytosol] + 2 Na+ [cytosol]
   Genes: SLC5A1 Closed in the default model.

2239. Transport of D-Galactose from Extracellular Space to Cytosol of Mucosal Cells in Small Intestine
   ATP [cytosol] + galactose [extracellular] + H2O [cytosol] + 2 Na+ [extracellular] -> ADP [cytosol] + galactose [cytosol] + H+ [cytosol] + 2 Na+ [cytosol] + Pi [cytosol]
   Genes: SLC5A1
   Evidence: PMID 20522896, 14642859 Closed in the default model.

2240. D-Galactose Transport via Proton Symport, EC 2.4.1.92
   galactose [extracellular] + 2 H+ [extracellular] -> galactose [cytosol] + 2 H+ [cytosol]
   Genes: SLC5A1
   Evidence: PMID 11024018, 11034615, 12748858, 2490366, 8063771 Closed in the default model.

2241. MAR08858
   UDP [cytosol] <-> UDP [lysosome]

2242. MAR08875
   6-deoxy-L-galactose [lysosome] -> 6-deoxy-L-galactose [cytosol]

2243. MAR08885
   glucose [lysosome] -> glucose [cytosol]

2244. MAR05029
   glucose [cytosol] -> glucose [extracellular]
   Genes: SLC2A3 or SLC2A9 or SLC2A1 or SLC2A11 or SLC2A8 or SLC5A2 or SLC2A5 or SLC2A12 or SLC2A6 or SLC2A2 or SLC2A14 or SLC2A4 or SLC2A7 or SLC2A10
   Evidence: PMID 11780753, 11780754, 11882499, 16314530, 16669350, 9770484 Closed in the default model.

2245. MAR05450
   glucose [extracellular] + Na+ [extracellular] -> glucose [cytosol] + Na+ [cytosol]
   Genes: SLC5A9 or SLC5A2 or SLC5A12 or SLC5A10 or SLC5A11
   Evidence: PMID 12748858 Closed in the default model.

2246. MAR07675
   glucose [cytosol] <-> glucose [Golgi apparatus]
   Genes: SLC2A1

2247. MAR05027
   glucose [cytosol] <-> glucose [endoplasmic reticulum]
   Genes: SLC2A1
   Evidence: PMID 11780753, 11780754, 11882499, 16314530, 16669350, 9770484

2248. Glucose Transport via Membrane Vesicle, EC 3.2.1.31
   glucose [endoplasmic reticulum] -> glucose [extracellular]
   Evidence: PMID 11882499 Closed in the default model.

2249. MAR08884
   glucose [extracellular] + 2 Na+ [extracellular] -> glucose [cytosol] + 2 Na+ [cytosol]
   Genes: SLC5A1 Closed in the default model.

2250. Transport of D-Glucose  via Proton Symport, EC 3.2.1.50
   glucose [extracellular] + 2 H+ [extracellular] -> glucose [cytosol] + 2 H+ [cytosol]
   Genes: SLC5A1
   Evidence: PMID 11024018, 11034615, 12748858, 2490366, 8063771 Closed in the default model.

2251. Transport of D-Glucose from Extracellular Space to Cytosol of Mucosal Cells in Small Intestine
   ATP [cytosol] + glucose [extracellular] + H2O [cytosol] + 2 Na+ [extracellular] -> ADP [cytosol] + glucose [cytosol] + H+ [cytosol] + 2 Na+ [cytosol] + Pi [cytosol]
   Genes: SLC5A1
   Evidence: PMID 20522896, 14642859 Closed in the default model.

2252. MAR08908
   H+ [cytosol] + L-iduronic acid [cytosol] <-> H+ [lysosome] + L-iduronic acid [lysosome]
   Genes: SLC17A5

2253. MAR09672
   fatty acid pool [lysosome] -> fatty acid pool [cytosol]

2254. MAR08720
   fatty acid pool [cytosol] -> fatty acid pool [extracellular] Closed in the default model.

2255. fatty acid pool transport (Cytosol to Peroxisome)
   fatty acid pool [cytosol] <-> fatty acid pool [peroxisome]

2256. MAR00612
   CDP-diacylglycerol-LD-PI pool [lysosome] -> CDP-diacylglycerol-LD-PI pool [endoplasmic reticulum]

2257. MAR04961
   N-acetylglucosamine [lysosome] -> N-acetylglucosamine [endoplasmic reticulum]
   Evidence: PMID 3988731, 6706970, 7050120 Closed in the default model.

2258. MAR05250
   PI pool [lysosome] -> PI pool [endoplasmic reticulum]

2259. MAR00467
   PI pool [cytosol] <-> PI pool [endoplasmic reticulum]

2260. MAR05251
   PC-LD pool [lysosome] -> PC-LD pool [endoplasmic reticulum]

2261. MAR00461
   PC-LD pool [cytosol] <-> PC-LD pool [endoplasmic reticulum]
   Genes: PCTP

2262. MAR05252
   PE-LD pool [lysosome] -> PE-LD pool [endoplasmic reticulum]

2263. Transport of Lysophosphatidylethanolamine
   2 PE-LD pool [cytosol] <-> 2 PE-LD pool [endoplasmic reticulum]
   Genes: FABP1
   Evidence: PMID 9555061, 18511927, 9054409, 9082452, 19019918

2264. MAR05253
   PS-LD pool [lysosome] -> PS-LD pool [endoplasmic reticulum]

2265. MAR00466
   PS-LD pool [cytosol] <-> PS-LD pool [endoplasmic reticulum]

2266. MAR05255
   2-lysolecithin pool [lysosome] -> 2-lysolecithin pool [endoplasmic reticulum]

2267. MAR00462
   2-lysolecithin pool [cytosol] <-> 2-lysolecithin pool [endoplasmic reticulum]

2268. MAR09738
   (10Z)-heptadecenoic acid [lysosome] -> (10Z)-heptadecenoic acid [cytosol]

2269. MAR09739
   (11Z,14Z)-eicosadienoic acid [lysosome] -> (11Z,14Z)-eicosadienoic acid [cytosol]

2270. MAR09740
   (11Z,14Z,17Z)-eicosatrienoic acid [lysosome] -> (11Z,14Z,17Z)-eicosatrienoic acid [cytosol]

2271. MAR09741
   (13Z)-eicosenoic acid [lysosome] -> (13Z)-eicosenoic acid [cytosol]

2272. MAR09742
   (13Z)-octadecenoic acid [lysosome] -> (13Z)-octadecenoic acid [cytosol]

2273. MAR09743
   (13Z,16Z)-docosadienoic acid [lysosome] -> (13Z,16Z)-docosadienoic acid [cytosol]

2274. MAR09744
   (4Z,7Z,10Z,13Z,16Z)-DPA [lysosome] -> (4Z,7Z,10Z,13Z,16Z)-DPA [cytosol]

2275. MAR09745
   (6Z,9Z)-octadecadienoic acid [lysosome] -> (6Z,9Z)-octadecadienoic acid [cytosol]

2276. MAR09746
   (6Z,9Z,12Z,15Z,18Z)-TPA [lysosome] -> (6Z,9Z,12Z,15Z,18Z)-TPA [cytosol]

2277. MAR09747
   (6Z,9Z,12Z,15Z,18Z,21Z)-THA [lysosome] -> (6Z,9Z,12Z,15Z,18Z,21Z)-THA [cytosol]

2278. MAR09748
   (7Z)-octadecenoic acid [lysosome] -> (7Z)-octadecenoic acid [cytosol]

2279. MAR09749
   (7Z)-tetradecenoic acid [lysosome] -> (7Z)-tetradecenoic acid [cytosol]

2280. MAR09750
   (9E)-tetradecenoic acid [lysosome] -> (9E)-tetradecenoic acid [cytosol]

2281. MAR09751
   (9Z,12Z,15Z,18Z)-TTA [lysosome] -> (9Z,12Z,15Z,18Z)-TTA [cytosol]

2282. MAR09752
   (9Z,12Z,15Z,18Z,21Z)-TPA [lysosome] -> (9Z,12Z,15Z,18Z,21Z)-TPA [cytosol]

2283. MAR09753
   10,13,16,19-docosatetraenoic acid [lysosome] -> 10,13,16,19-docosatetraenoic acid [cytosol]

2284. MAR09754
   10,13,16-docosatriynoic acid [lysosome] -> 10,13,16-docosatriynoic acid [cytosol]

2285. MAR09755
   12,15,18,21-tetracosatetraenoic acid [lysosome] -> 12,15,18,21-tetracosatetraenoic acid [cytosol]

2286. MAR09756
   13,16,19-docosatrienoic acid [lysosome] -> 13,16,19-docosatrienoic acid [cytosol]

2287. MAR09757
   7-palmitoleic acid [lysosome] -> 7-palmitoleic acid [cytosol]

2288. MAR09758
   8,11-eicosadienoic acid [lysosome] -> 8,11-eicosadienoic acid [cytosol]

2289. MAR09759
   9-eicosenoic acid [lysosome] -> 9-eicosenoic acid [cytosol]

2290. MAR09760
   9-heptadecylenic acid [lysosome] -> 9-heptadecylenic acid [cytosol]

2291. MAR09761
   adrenic acid [lysosome] -> adrenic acid [cytosol]

2292. MAR09762
   arachidonate [lysosome] -> arachidonate [cytosol]

2293. MAR09763
   behenic acid [lysosome] -> behenic acid [cytosol]

2294. MAR09764
   cerotic acid [lysosome] -> cerotic acid [cytosol]

2295. MAR09765
   cis-cetoleic acid [lysosome] -> cis-cetoleic acid [cytosol]

2296. MAR09766
   cis-erucic acid [lysosome] -> cis-erucic acid [cytosol]

2297. MAR09767
   cis-gondoic acid [lysosome] -> cis-gondoic acid [cytosol]

2298. MAR09768
   cis-vaccenic acid [lysosome] -> cis-vaccenic acid [cytosol]

2299. MAR09769
   DHA [lysosome] -> DHA [cytosol]

2300. MAR09770
   dihomo-gamma-linolenate [lysosome] -> dihomo-gamma-linolenate [cytosol] Closed in the default model.

2301. MAR09771
   DPA [lysosome] -> DPA [cytosol]

2302. MAR09772
   eicosanoate [lysosome] -> eicosanoate [cytosol]

2303. MAR09773
   elaidate [lysosome] -> elaidate [cytosol]

2304. MAR09774
   EPA [lysosome] -> EPA [cytosol]

2305. MAR09775
   gamma-linolenate [lysosome] -> gamma-linolenate [cytosol]

2306. MAR09776
   henicosanoic acid [lysosome] -> henicosanoic acid [cytosol]

2307. MAR09777
   lauric acid [lysosome] -> lauric acid [cytosol]

2308. MAR09778
   lignocerate [lysosome] -> lignocerate [cytosol]

2309. MAR09779
   linoleate [lysosome] -> linoleate [cytosol]

2310. MAR09780
   linolenate [lysosome] -> linolenate [cytosol] Closed in the default model.

2311. MAR09781
   margaric acid [lysosome] -> margaric acid [cytosol]

2312. MAR09782
   mead acid [lysosome] -> mead acid [cytosol]

2313. MAR09783
   myristic acid [lysosome] -> myristic acid [cytosol]

2314. MAR09784
   nervonic acid [lysosome] -> nervonic acid [cytosol]

2315. MAR00339
   ATP [cytosol] + H2O [cytosol] + nervonic acid [cytosol] -> ADP [cytosol] + H+ [cytosol] + nervonic acid [extracellular] + Pi [cytosol]
   Genes: ABCA1 Closed in the default model.

2316. MAR00336
   nervonic acid [extracellular] -> nervonic acid [cytosol]
   Genes: SLC27A6 or FABP3 or SLC27A1 or CD36 or SLC27A3 or FABP2 or FABP1 or FABP7 or FABP5 or SLC27A4 or FABP6 or FABP4 or FABP12 or FABP9

2317. MAR08947, EC 6.2.1.-
   Na+ [extracellular] + nervonic acid [extracellular] -> Na+ [cytosol] + nervonic acid [cytosol]
   Genes: SLC27A6 or SLC27A1 or SLC27A3 or SLC27A4 Closed in the default model.

2318. Transport of 15-Tetracosenoate, Diffusion
   ATP [cytosol] + H2O [cytosol] + nervonic acid [extracellular] -> ADP [cytosol] + H+ [cytosol] + nervonic acid [cytosol] + Pi [cytosol]
   Genes: SLC27A5 or SLC27A6 or SLC27A1 or SLC27A2 or SLC27A3 or SLC27A4
   Evidence: PMID 16868315, 17901542, 16357361, 17495600 Closed in the default model.

2319. MAR09785
   nonadecylic acid [lysosome] -> nonadecylic acid [cytosol]

2320. MAR00281
   ATP [cytosol] + H2O [cytosol] + nonadecylic acid [cytosol] -> ADP [cytosol] + H+ [cytosol] + nonadecylic acid [extracellular] + Pi [cytosol]
   Genes: ABCA1 Closed in the default model.

2321. MAR00278
   nonadecylic acid [extracellular] -> nonadecylic acid [cytosol]
   Genes: SLC27A6 or FABP3 or SLC27A1 or CD36 or SLC27A3 or FABP2 or FABP1 or FABP7 or FABP5 or SLC27A4 or FABP6 or FABP4 or FABP12 or FABP9

2322. MAR09786
   oleate [lysosome] -> oleate [cytosol] Closed in the default model.

2323. MAR00265
   ATP [cytosol] + H2O [cytosol] + oleate [cytosol] -> ADP [cytosol] + H+ [cytosol] + oleate [extracellular] + Pi [cytosol]
   Genes: ABCA1
   Evidence: PMID 16858612

2324. MAR00262
   oleate [extracellular] -> oleate [cytosol]
   Genes: SLC27A6 or FABP3 or SLC27A1 or CD36 or SLC27A3 or FABP2 or FABP1 or FABP7 or FABP5 or SLC27A4 or FABP6 or FABP4 or FABP12 or FABP9
   Evidence: PMID 12883891, 12856180, 11023036, 1554704, 18021224, 4553030, 793184, 8725559, 8781017, 12739169 Closed in the default model.

2325. MAR08940, EC 6.2.1.-
   Na+ [extracellular] + oleate [extracellular] -> Na+ [cytosol] + oleate [cytosol]
   Genes: SLC27A6 or SLC27A1 or SLC27A3 or SLC27A4 Closed in the default model.

2326. Uptake of Octadecenoate
   ATP [cytosol] + CoA [cytosol] + oleate [extracellular] -> AMP [cytosol] + oleoyl-CoA [cytosol] + PPi [cytosol]
   Genes: SLC27A4
   Evidence: PMID 10518211, 20086080, 12856180, 26635907 Closed in the default model.

2327. Fatty Acid Intracellular Transport
   oleoyl-CoA [cytosol] -> oleoyl-CoA [peroxisome] Closed in the default model.

2328. Postulated Transport Reaction, EC 2.3.1.86
   oleoyl-CoA [cytosol] -> oleoyl-CoA [mitochondria] Closed in the default model.

2329. MAR09787
   omega-3-arachidonic acid [lysosome] -> omega-3-arachidonic acid [cytosol]

2330. MAR00359
   ATP [cytosol] + H2O [cytosol] + omega-3-arachidonic acid [cytosol] -> ADP [cytosol] + H+ [cytosol] + omega-3-arachidonic acid [extracellular] + Pi [cytosol]
   Genes: ABCA1 Closed in the default model.

2331. MAR00356
   omega-3-arachidonic acid [extracellular] -> omega-3-arachidonic acid [cytosol]
   Genes: SLC27A6 or FABP3 or SLC27A1 or CD36 or SLC27A3 or FABP2 or FABP1 or FABP7 or FABP5 or SLC27A4 or FABP6 or FABP4 or FABP12 or FABP9

2332. MAR09788
   palmitate [lysosome] -> palmitate [cytosol]

2333. MAR09789
   palmitolate [lysosome] -> palmitolate [cytosol]

2334. MAR09790
   pentadecylic acid [lysosome] -> pentadecylic acid [cytosol]

2335. MAR00215
   ATP [cytosol] + H2O [cytosol] + pentadecylic acid [cytosol] -> ADP [cytosol] + H+ [cytosol] + pentadecylic acid [extracellular] + Pi [cytosol]
   Genes: ABCA1 Closed in the default model.

2336. MAR00212
   pentadecylic acid [extracellular] -> pentadecylic acid [cytosol]
   Genes: SLC27A6 or FABP3 or SLC27A1 or CD36 or SLC27A3 or FABP2 or FABP1 or FABP7 or FABP5 or SLC27A4 or FABP6 or FABP4 or FABP12 or FABP9

2337. MAR09791
   physeteric acid [lysosome] -> physeteric acid [cytosol]

2338. MAR00211
   ATP [cytosol] + H2O [cytosol] + physeteric acid [cytosol] -> ADP [cytosol] + H+ [cytosol] + physeteric acid [extracellular] + Pi [cytosol]
   Genes: ABCA1

2339. MAR00208
   physeteric acid [extracellular] -> physeteric acid [cytosol]
   Genes: SLC27A6 or FABP3 or SLC27A1 or CD36 or SLC27A3 or FABP2 or FABP1 or FABP7 or FABP5 or SLC27A4 or FABP6 or FABP4 or FABP12 or FABP9 Closed in the default model.

2340. MAR09792
   stearate [lysosome] -> stearate [cytosol]

2341. MAR00253
   ATP [cytosol] + H2O [cytosol] + stearate [cytosol] -> ADP [cytosol] + H+ [cytosol] + Pi [cytosol] + stearate [extracellular]
   Genes: ABCA1
   Evidence: PMID 16858612

2342. MAR00248
   stearate [extracellular] -> stearate [cytosol]
   Genes: SLC27A6 or FABP3 or SLC27A1 or CD36 or SLC27A3 or FABP2 or FABP1 or FABP7 or FABP5 or SLC27A4 or FABP6 or FABP4 or FABP12 or FABP9
   Evidence: PMID 12883891, 12856180, 11023036, 1554704, 18021224, 4553030, 793184, 8725559, 8781017, 12739169 Closed in the default model.

2343. MAR08941, EC 6.2.1.-
   Na+ [extracellular] + stearate [extracellular] -> Na+ [cytosol] + stearate [cytosol]
   Genes: SLC27A6 or SLC27A1 or SLC27A3 or SLC27A4 Closed in the default model.

2344. Uptake of Octadecanoate (N-C18:0)
   ATP [cytosol] + CoA [cytosol] + stearate [extracellular] -> AMP [cytosol] + PPi [cytosol] + stearoyl-CoA [cytosol]
   Evidence: PMID 10518211, 20086080, 12856180, 26635907 Closed in the default model.

2345. Fatty Acid Intracellular Transport, EC 2.4.99.7
   stearoyl-CoA [cytosol] -> stearoyl-CoA [peroxisome] Closed in the default model.

2346. Transport of Stearoyl Coenzyme A from Cytosol to Peroxisomes
   ATP [cytosol] + H2O [cytosol] + stearoyl-CoA [cytosol] -> ADP [cytosol] + H+ [cytosol] + Pi [cytosol] + stearoyl-CoA [peroxisome]
   Genes: ABCD1 Closed in the default model.

2347. MAR09793
   stearidonic acid [lysosome] -> stearidonic acid [cytosol]
   Genes: SLC27A5

2348. MAR00355
   ATP [cytosol] + H2O [cytosol] + stearidonic acid [cytosol] -> ADP [cytosol] + H+ [cytosol] + Pi [cytosol] + stearidonic acid [extracellular]
   Genes: ABCA1 Closed in the default model.

2349. MAR00352
   stearidonic acid [extracellular] -> stearidonic acid [cytosol]
   Genes: SLC27A6 or FABP3 or SLC27A1 or CD36 or SLC27A3 or FABP2 or FABP1 or FABP7 or FABP5 or SLC27A4 or FABP6 or FABP4 or FABP12 or FABP9

2350. MAR09794
   tricosanoic acid [lysosome] -> tricosanoic acid [cytosol]

2351. MAR00329
   ATP [cytosol] + H2O [cytosol] + tricosanoic acid [cytosol] -> ADP [cytosol] + H+ [cytosol] + Pi [cytosol] + tricosanoic acid [extracellular]
   Genes: ABCA1

2352. MAR00326
   tricosanoic acid [extracellular] -> tricosanoic acid [cytosol]
   Genes: SLC27A6 or FABP3 or SLC27A1 or CD36 or SLC27A3 or FABP2 or FABP1 or FABP7 or FABP5 or SLC27A4 or FABP6 or FABP4 or FABP12 or FABP9 Closed in the default model.

2353. MAR09795
   tridecylic acid [lysosome] -> tridecylic acid [cytosol]

2354. MAR00194
   ATP [cytosol] + H2O [cytosol] + tridecylic acid [cytosol] -> ADP [cytosol] + H+ [cytosol] + Pi [cytosol] + tridecylic acid [extracellular]
   Genes: ABCA1 Closed in the default model.

2355. MAR00191
   tridecylic acid [extracellular] -> tridecylic acid [cytosol]
   Genes: SLC27A6 or FABP3 or SLC27A1 or CD36 or SLC27A3 or FABP2 or FABP1 or FABP7 or FABP5 or SLC27A4 or FABP6 or FABP4 or FABP12 or FABP9

2356. MAR09796
   ximenic acid [lysosome] -> ximenic acid [cytosol]

2357. MAR00347
   ATP [cytosol] + H2O [cytosol] + ximenic acid [cytosol] -> ADP [cytosol] + H+ [cytosol] + Pi [cytosol] + ximenic acid [extracellular]
   Genes: ABCA1 Closed in the default model.

2358. MAR00344
   ximenic acid [extracellular] -> ximenic acid [cytosol]
   Genes: SLC27A6 or FABP3 or SLC27A1 or CD36 or SLC27A3 or FABP2 or FABP1 or FABP7 or FABP5 or SLC27A4 or FABP6 or FABP4 or FABP12 or FABP9

2359. MAR00731
   ceramide pool [cytosol] -> ceramide pool [Golgi apparatus]
   Genes: CERT1 Closed in the default model.

2360. MAR00732
   CoA [cytosol] <-> CoA [Golgi apparatus]

2361. MAR00918
   UDP-galactose [cytosol] + UMP [Golgi apparatus] <-> UDP-galactose [Golgi apparatus] + UMP [cytosol]
   Genes: SLC35A3 or SLC35D2 or SLC35B4 or SLC35D2-HSD17B3

2362. MAR07715
   UMP [cytosol] <-> UMP [lysosome]

2363. MAR07204
   UDP-glucuronate [cytosol] + UMP [Golgi apparatus] <-> UDP-glucuronate [Golgi apparatus] + UMP [cytosol]

2364. MAR07433
   UDP-N-acetyl-D-galactosamine [cytosol] + UMP [Golgi apparatus] <-> UDP-N-acetyl-D-galactosamine [Golgi apparatus] + UMP [cytosol]
   Genes: SLC35A2

2365. MAR07434
   UDP-N-acetylglucosamine [cytosol] + UMP [Golgi apparatus] <-> UDP-N-acetylglucosamine [Golgi apparatus] + UMP [cytosol]
   Genes: SLC35D2 or SLC35D2-HSD17B3